annotated_genome (rafaefarrukh/BSc_Thesis): Nitrogen metabolism
Organism: an organism or community that the file does not name
3 reactions.
The model file names no subsystems; reactions are grouped by the subsystem or pathway that their identifiers have in BiGG, VMH, KEGG or MetaCyc, so a group may be only a fragment of its pathway.

reaction | equation | compartment | EC | gene rule | PMID
rxn05064_c0: carbamate hydro-lyase | 2 H+ + Carbamate → CO2 + NH3 | cytosol | 4.2.1.104, 3.5.1.110 | - | -
rxn00568_c0: ammonium-hydroxide:NADP+ oxidoreductase | Nitrite + 3 NADH + 5 H+ → 2 H2O + 3 NAD + NH3 | cytosol | 1.6.6.-, 1.7.1.15, 1.7.1.4 | - | -
rxn00102_c0: carbonate hydro-lyase (carbon-dioxide-forming) | H2O + CO2 → H2CO3 + H+ | cytosol | 4.2.1.1 | - | -